# Chlorocyclohexane and chlorobenzene degradation - Serratia sp. NGAS9
KEGG pathway sern00361
Organism: Serratia sp. NGAS9 (Prokaryotes > Bacteria > Enterobacteria > Serratia)
Projected from a reference pathway through KEGG orthologs, so not all of it need apply to this organism.
Only part of this genome's gene assignments is listed here.
Class: Metabolism > Xenobiotics biodegradation and metabolism

Reactions
  2,5-Dichloro-carboxymethylenebut-2-en-4-olide => 2,5-Dichloro-4-oxohex-2-enedioate. 2,5-Dichloro-carboxymethylenebut-2-en-4-olide + H2O <=> 2,5-Dichloro-4-oxohex-2-enedioate (R06835, EC 3.1.1.45). Catalysed by carboxymethylenebutenolidase: GUC32_01080.
  cis-2-Chloro-4-carboxymethylenebut-2-en-1,4-olide => 2-Chloromaleylacetate. cis-2-Chloro-4-carboxymethylenebut-2-en-1,4-olide + H2O <=> 2-Chloromaleylacetate (R05511, EC 3.1.1.45). Catalysed by carboxymethylenebutenolidase: GUC32_01080.
  trans-4-Carboxymethylenebut-2-en-4-olide => 2-Maleylacetate. trans-4-Carboxymethylenebut-2-en-4-olide + H2O <=> 2-Maleylacetate (R06838, EC 3.1.1.45). Catalysed by carboxymethylenebutenolidase: GUC32_01080.
  cis-4-Carboxymethylenebut-2-en-4-olide => 2-Maleylacetate. cis-4-Carboxymethylenebut-2-en-4-olide + H2O <=> 2-Maleylacetate (R03893, EC 3.1.1.45). Catalysed by carboxymethylenebutenolidase: GUC32_01080.
  Protoanemonin => cis-Acetylacrylate. Protoanemonin + H2O <=> cis-Acetylacrylate (R05510, EC 3.1.1.45). Catalysed by carboxymethylenebutenolidase: GUC32_01080.
  2,3,5-Trichlorodienelactone => 2,3,5-Trichloromaleylacetate. 2,3,5-Trichlorodienelactone + H2O <=> 2,3,5-Trichloromaleylacetate (R09136, EC 3.1.1.45). Catalysed by carboxymethylenebutenolidase: GUC32_01080.
